output_orthofinder_from_HS (PaulineGHG/aucomana): 2,3-dihydroxybenzoate biosynthesis
Organism: an organism or community that the file does not name
3 reactions and 4 genes.

1. isochorismate synthase, entC
   chorismate <-> isochorismate  (cytosol)
   Genes: (ECIAI1_2343) or (ECIAI1_0577)

2. isochorismatase
   H2O + isochorismate -> pyruvate + (2S,3S)-2,3-dihydroxy-2,3-dihydrobenzoate  (cytosol)
   Genes: ECIAI1_0579

3. 2,3-dihydro-2,3-dihydroxybenzoate dehydrogenase
   (2S,3S)-2,3-dihydroxy-2,3-dihydrobenzoate + NAD+ -> 2,3-dihydroxybenzoate + NADH + H+  (cytosol)
   Genes: ECIAI1_0580

Genes: ECIAI1_0580, ECIAI1_0579, ECIAI1_2343, ECIAI1_0577